One subsystem of Path2Models BMID000000141609, a genome-scale metabolic model of Rhizobium loti (strain MAFF303099): 11 reactions and 7 genes.
The model assigns no subsystems; reactions are grouped by the KEGG pathway of their KEGG reaction, so a group may be only a fragment of its pathway. Arrows are two-way because the pipeline did not curate directions.

reaction | equation | compartment | EC | gene rule | PMID
R07881 | H2O + 2-Naphthoyl-CoA <-> 2 H(+) + CoA + 2-naphthoate | intracellular | 2.8.3.- | mlr3047 | -
salicylate,NADPH:oxygen oxidoreductase (5-hydroxylating) | H2O + NADP(+) + 2,5-dihydroxybenzoate <-> H(+) + salicylate + dioxygen + NADPH | intracellular | 1.14.13.- | mll9178 | -
salicylate,NADH:oxygen oxidoreductase (1-hydroxylating, decarboxylating) | 2 H(+) + NADH(2-) + salicylate + dioxygen <-> CO(2) + catechol + H2O + NAD(+) | intracellular | 1.14.13.1 | mll8158 or MetaCyc_GJ9L_6469_MONOMER | -
salicylate,NADH:oxygen oxidoreductase (1-hydroxylating,decarboxylating) | H(+) + H(+) + NADH(2-) + dioxygen + 3-methylsalicylate <-> 3-methylcatechol + CO(2) + H2O + NAD(+) | intracellular | 1.14.13.1 | mll8158 | -
salicylate,NADH:oxygen oxidoreductase (1-hydroxylating,decarboxylating) | H(+) + H(+) + NADH(2-) + dioxygen + 4-Hydroxymethylsalicylate <-> 4-Hydroxymethylcatechol + CO(2) + H2O + NAD(+) | intracellular | 1.14.13.1 | mll8158 | -
salicylate,NADH:oxygen oxidoreductase (1-hydroxylating,decarboxylating) | 2 H(+) + NADH(2-) + dioxygen + 4-methylsalicylate <-> CO(2) + H2O + NAD(+) + 4-methylcatechol | intracellular | 1.14.13.1 | mll8158 or MetaCyc_GJ9L_6469_MONOMER | -
R06916 | H2O + (1-naphthyl)methanol + NAD(+) <-> H(+) + NADH(2-) + dioxygen + 1-methylnaphthalene | intracellular | 1.14.13.- | mll9178 | -
1-hydroxymethylnaphthalene:NAD+ oxidoreductase | H(+) + NADH(2-) + 1-naphthaldehyde <-> (1-naphthyl)methanol + NAD(+) | intracellular | 1.1.1.1 | mlr0872 or mlr1136 or mlr1178 | -
R06926 | H2O + (2-naphthyl)methanol + NAD(+) <-> H(+) + NADH(2-) + dioxygen + 2-methylnaphthalene | intracellular | 1.14.13.- | mll9178 | -
(2-naphthyl)methanol:NAD+ oxidoreductase | H(+) + NADH(2-) + 2-naphthaldehyde <-> (2-naphthyl)methanol + NAD(+) | intracellular | 1.1.1.1, 1.1.1.90 | mlr0872 or mlr1136 or mlr1178 | -
R07709 | H2O + NAD(+) + 2,5-dihydroxybenzoate <-> H(+) + NADH(2-) + salicylate + dioxygen | intracellular | 1.14.13.- | mll9178 | -

Genes: mll8158, MetaCyc_GJ9L_6469_MONOMER, mlr3047, mll9178, mlr0872, mlr1136, mlr1178

Subsystem: Naphthalene degradation